Cardiolipin Biosynthesis CL(10:0/16:1(9Z)/20:1(13Z)/22:0) (SMP0004788, PW005586)

Organism: Saccharomyces cerevisiae
Category: Metabolite Pathway / Metabolic

Summary:
The biosynthesis of cardiolipin (CL) begins in the endoplasmic reticulum. Glycerone phosphate interacts with an NADPH resulting in the release of NADP and glycerol 3-phosphate. Glycerol 3-phosphate reacts with glycerol-3-phosphate O-acyltransferase resulting in the release of 1-acyl-sn-glycerol 3-phosphate (lysophosphatidic acid or LysoPA). The resulting compound reacts with an acyl-CoA via lysophosphatidate acyltransferase, resulting in the release of a phosphatidic acid (PA or 1,2-diacyl-sn-glycerol 3-phosphate). Phosphatidic acid is transported to the mitochondrial outer membrane. Once in, it gets transported into the mitochondrial inner membrane. The phosphatidic acid reacts with cytidine triphosphate through a phosphatidate cytidyltransferase resulting in the release of a CDP-diacylglycerol (CDP-DG). The resulting compound reacts with a glycerol 3-phosphate through a CDP-diacylglycerol-glycerol-3-phosphate 3-phosphatidyltransferase resulting in the release of cytidine monophosphate and phosphatidylglycerophosphate (PGP). PGP reacts with phosphatidylglycerophosphatase GEP4 resulting in the release of phosphatidylglycerol (PG). PG reacts with a CDP-DG through a cardiolipin synthase resulting in the release of CL and cytidine monophosphate. Cardiolipin remodelling begins with the removal of an acyl chain to form 1-monolysocardiolipin (1-MLCL) via the lipase Cld1p. This is followed by the enzyme Taz1p transferring an acyl chain from a phospholipid (e.g. phosphatidylcholine) to reform cardiolipin.

Reactions and transport:
1. Hydrogen Ion + Glycerone phosphate + NADPH => NADP + Glycerol 3-phosphate
2. (2E)-Hexadecenoyl-CoA + Glycerol 3-phosphate => Coenzyme A + 1-palmitoylglycerol 3-phosphate; catalyst: Glycerol-3-phosphate O-acyltransferase (GPT2, SCT1)
3. Palmityl-CoA + 1-palmitoylglycerol 3-phosphate => Coenzyme A + PA(10:0/16:1(9Z)); catalyst: oleoyl-CoA: lysophosphatidate acyltransferase (LOA1, ALE1, TGL4, SLC1, TGL5)
4. Transport: PA(10:0/16:1(9Z)) [Mitochondrial Outer Membrane] => PA(10:0/16:1(9Z)) [Inner Membrane]; transporter: Ups1/Mdm35p heterodimer (UPS1, MDM35)
5. Transport: PA(10:0/16:1(9Z)) [Endoplasmic Reticulum] => PA(10:0/16:1(9Z)) [Mitochondrial Outer Membrane]; transporter: ERMES COMPLEX (MMM1, MDM12, MDM10, MDM34)
6. PA(10:0/16:1(9Z)) + Cytidine triphosphate + Hydrogen Ion => CDP-DG(10:0/16:1(9Z)) + Pyrophosphate; catalyst: Phosphatidate cytidylyltransferase (CDS1, TAM41); EC 2.7.7.41
7. CDP-DG(10:0/16:1(9Z)) + Glycerol 3-phosphate => Cytidine monophosphate + PGP(16:0/16:0) + Hydrogen Ion; catalyst: CDP-diacylglycerol--glycerol-3-phosphate 3-phosphatidyltransferase (PGS1); EC 2.7.8.5
8. Water + PGP(16:0/16:0) => PG(16:0/16:0) + Phosphate; catalyst: Phosphatidylglycerophosphatase GEP4, mitochondrial (GEP4); EC 3.1.3.27
9. PG(16:0/16:0) + CDP-DG(20:1(13Z)/22:0) => Cytidine monophosphate + CL(10:0/16:1(9Z)/20:1(13Z)/22:0) + Hydrogen Ion; catalyst: Cardiolipin synthase (CMP-forming) (CRD1); EC 2.7.8.41
10. CL(10:0/16:1(9Z)/20:1(13Z)/22:0) => CL(10:0/16:1(9Z)/20:1(13Z)/22:0) (the change is not specified)
11. CL(10:0/16:1(9Z)/20:1(13Z)/22:0) => 1-MLCL(0:0/10:0/16:1(9Z)/20:1(13Z)); catalyst: lipase Cldp1 (CENPK1137D_3078)
12. 1-MLCL(0:0/10:0/16:1(9Z)/20:1(13Z)) => 2-MLCL(16:0/16:0/16:0/0:0)
13. 2-MLCL(16:0/16:0/16:0/0:0) => 2-MLCL(16:0/16:0/16:0/0:0) (the change is not specified)
14. 2-MLCL(16:0/16:0/16:0/0:0) => CL(10:0/16:1(9Z)/20:1(13Z)/22:0); catalyst: transacylase Taz1p (CENPK1137D_1833)

Proteins:
Glycerol-3-phosphate O-acyltransferase 2 (GPT2, P36148); Glycerol-3-phosphate O-acyltransferase 1 (SCT1, P32784); acyl-CoA:lyso-phospholipid acyltransferase (ALE1, Q08548); Probable 1-acyl-sn-glycerol-3-phosphate acyltransferase (SLC1, P33333); Lipase 4 (TGL4, P36165); Lysophosphatidic acid:oleoyl-CoA acyltransferase 1 (LOA1, Q06508); Lipase 5 (TGL5, Q12043); CDP-diacylglycerol--glycerol-3-phosphate 3-phosphatidyltransferase (PGS1, P25578); Phosphatidate cytidylyltransferase, mitochondrial (TAM41, P53230); Phosphatidylglycerophosphatase GEP4, mitochondrial (GEP4, P38812); Protein UPS1, mitochondrial (UPS1, Q05776); Mitochondrial distribution and morphology protein 34 (MDM34, P53083); Phosphatidate cytidylyltransferase (CDS1, P38221); Mitochondrial distribution and morphology protein 35 (MDM35, O60200); Maintenance of mitochondrial morphology protein 1 (MMM1, P41800); Mitochondrial distribution and morphology protein 10 (MDM10, P18409); Mitochondrial distribution and morphology protein 12 (MDM12, Q92328); Cardiolipin synthase (CMP-forming) (CRD1, Q07560); lipase Cldp1 (CENPK1137D_3078, N1P9W4); transacylase Taz1p (CENPK1137D_1833, N1NWI7)

Metabolites:
(2E)-Hexadecenoyl-CoA; 1-MLCL(0:0/10:0/16:1(9Z)/20:1(13Z)); 1-palmitoylglycerol 3-phosphate; 2-MLCL(16:0/16:0/16:0/0:0); CDP-DG(10:0/16:1(9Z)); CDP-DG(20:1(13Z)/22:0); CL(10:0/16:1(9Z)/20:1(13Z)/22:0); Coenzyme A; Cytidine monophosphate; Cytidine triphosphate; Glycerol 3-phosphate; Glycerone phosphate; Hydrogen Ion; NADP; NADPH; PA(10:0/16:1(9Z)); PG(16:0/16:0); PGP(16:0/16:0); Palmityl-CoA; Phosphate; Pyrophosphate; Water

References:
PMID 8196651, PMID 7961476, PMID 15210723, PMID 7476212, PMID 8789261, PMID 9169874, PMID 11544256, PMID 8196765, PMID 24374639, PMID 7608137, PMID 1332308, PMID 8972579, PMID 8203164